One subsystem of AGORA2 Bacillus thuringiensis serovar pulsiensis BGSC 4CC1, a genome-scale metabolic model of Bacillus thuringiensis serovar pulsiensis BGSC 4CC1, version 2.01: 21 reactions and 12 genes.

reaction | equation | compartment | EC | gene rule | PMID
S-adenosylmethione:2-demthylmenaquinole methyltransferase (menaquinone 8) | 2-Demethylmenaquinol 8 + S-Adenosyl-L-methionine -> S-Adenosyl-L-homocysteine + H+ + Menaquinol 8 | cytosol | 2.1.1.163 | - | -
2-heptaprenyl-1,4-naphthoquinone methyltransferase (EC 2.1.1.163) | S-Adenosyl-L-methionine + Demethylphylloquinone <-> S-Adenosyl-L-homocysteine + H+ + phylloquinone | cytosol | 2.1.1.- | BTHUR0012_RS15770 | -
Chorismate pyruvate lyase | chorismate -> 4-hydroxybenzoate + Pyruvate | cytosol | 4.1.3.40 | - | -
Hydroxybenzoate octaprenyltransferase | 4-hydroxybenzoate + all-trans-Octaprenyl diphosphate -> 3-Octaprenyl-4-hydroxybenzoate + Diphosphate | cytosol | 2.5.1.39 | - | -
Octaprenyl-hydroxybenzoate decarboxylase | 3-Octaprenyl-4-hydroxybenzoate + H+ -> 2-Octaprenylphenol + CO2 | cytosol | 4.1.1.- | - | -
2-Octaprenylphenol hydroxylase (anaerobic) | 2-Octaprenylphenol + 2 ATP + 3 H2O + NAD+ -> 2-Octaprenyl-6-hydroxyphenol + 2 ADP + 3 H+ + NADH + 2 phosphate | cytosol | - | - | -
2-octaprenyl-6-hydroxyphenol methylase | 2-Octaprenyl-6-hydroxyphenol + S-Adenosyl-L-methionine -> 2-Octaprenyl-6-methoxyphenol + S-Adenosyl-L-homocysteine + H+ | cytosol | 2.1.1.222, 2.1.1.64 | - | -
2-octaprenyl-6-methoxyphenol hydroxylase (anaerobic) | 2-Octaprenyl-6-methoxyphenol + 2 ATP + 3 H2O + NAD+ -> 2-Octaprenyl-6-methoxy-1,4-benzoquinol + 2 ADP + 3 H+ + NADH + 2 phosphate | cytosol | 1.14.13.- | - | -
2-Octaprenyl-6-methoxy-benzoquinol methylase | 2-Octaprenyl-6-methoxy-1,4-benzoquinol + S-Adenosyl-L-methionine -> 2-Octaprenyl-3-methyl-6-methoxy- 1,4-benzoquinol + S-Adenosyl-L-homocysteine + H+ | cytosol | 2.1.1.201 | - | -
2-Octaprenyl-3-methyl-6-methoxy-1,4-benzoquinol hydroxylase (anaerobic) | 2-Octaprenyl-3-methyl-6-methoxy- 1,4-benzoquinol + 2 ATP + 3 H2O + NAD+ -> 2-Octaprenyl-3-methyl-5-hydroxy-6-methoxy-1,4-benzoquinol + 2 ADP + 3 H+ + NADH + 2 phosphate | cytosol | 1.14.13.- | - | -
3-Dimethylubiquinonol 3-methyltransferase | 2-Octaprenyl-3-methyl-5-hydroxy-6-methoxy-1,4-benzoquinol + S-Adenosyl-L-methionine -> S-Adenosyl-L-homocysteine + H+ + Ubiquinol-8 | cytosol | 2.1.1.64 | - | -
isochorismate synthase | chorismate <-> Isochorismate | cytosol | 5.4.99.6 | 527028.3.6158.peg | -
2-succinyl-5-enolpyruvyl-6-hydroxy-3-cyclohexene-1-carboxylic-acid synthase | 2-Oxoglutarate + H+ + Isochorismate -> 2-Succinyl-5-enolpyruvyl-6-hydroxy-3-cyclohexene-1-carboxylate + CO2 | cytosol | 2.2.1.9 | 527028.3.6159.peg | -
2-succinyl-6-hydroxy-2,4-cyclohexadiene-1-carboxylate synthase | 2-Succinyl-5-enolpyruvyl-6-hydroxy-3-cyclohexene-1-carboxylate -> 2-Succinyl-6-hydroxy-2,4-cyclohexadiene-1-carboxylate + Pyruvate | cytosol | 4.2.99.20 | 527028.3.480.peg or 527028.3.6160.peg | -
O-succinylbenzoate-CoA synthase | 2-Succinyl-6-hydroxy-2,4-cyclohexadiene-1-carboxylate -> H2O + o-Succinylbenzoate | cytosol | 4.2.1.- | 527028.3.6163.peg | -
o-succinylbenzoate-CoA ligase | ATP + CoA + o-Succinylbenzoate -> AMP + Diphosphate + O-Succinylbenzoyl-CoA | cytosol | 6.2.1.26 | 527028.3.6162.peg | -
1,4-dihydroxy-2-naphthoyl-CoA synthase | H+ + O-Succinylbenzoyl-CoA -> 1,4-Dihydroxy-2-naphthoyl-CoA + H2O | cytosol | - | BTHUR0012_RS23940 | -
1,4-dihydroxy-2-naphthoyl-CoA hydrolase | 1,4-Dihydroxy-2-naphthoyl-CoA + H2O -> CoA + 1,4-Dihydroxy-2-naphthoate + H+ | cytosol | - | 527028.3.19.peg or 527028.3.6134.peg | -
1,4-dihydroxy-2-naphthoate octaprenyltransferase | 1,4-Dihydroxy-2-naphthoate + all-trans-Octaprenyl diphosphate -> 2-Demethylmenaquinone 8 + CO2 + H+ + Diphosphate | cytosol | - | 527028.3.6157.peg | -
S-adenosylmethione:2-demthylmenaquinone methyltransferase (menaquinone 8) | 2-Demethylmenaquinone 8 + S-Adenosyl-L-methionine -> S-Adenosyl-L-homocysteine + H+ + Menaquinone 8 | cytosol | - | BTHUR0012_RS15770 | -
naphthoate synthase | O-Succinylbenzoyl-CoA -> CoA + 1,4-Dihydroxy-2-naphthoate | cytosol | 4.1.3.36 | 527028.3.6161.peg | -

Genes: BTHUR0012_RS15770, 527028.3.6157.peg, BTHUR0012_RS23940, 527028.3.6158.peg, 527028.3.19.peg, 527028.3.6134.peg, 527028.3.6161.peg, 527028.3.6159.peg, 527028.3.480.peg, 527028.3.6160.peg, 527028.3.6162.peg, 527028.3.6163.peg

Subsystem: Ubiquinone and other terpenoid-quinone biosynthesis